D-Alanine metabolism in Nautilia profundicola (strain ATCC BAA-1463 / DSM 18972 / AmH)
Subsystem of Path2Models BMID000000140981, a genome-scale metabolic model of Nautilia profundicola (strain ATCC BAA-1463 / DSM 18972 / AmH). It holds 2 reactions and 4 genes.
The model assigns no subsystems; reactions are grouped by the KEGG pathway of their KEGG reaction, so a group may be only a fragment of its pathway. Arrows are two-way because the pipeline did not curate directions.

1. D-alanine:D-alanine ligase (ADP-forming) (MNXR614_i), EC 6.3.2.4
   H(+) + D-alanyl-D-alanine + ADP + phosphate ⇌ 2 D-alanine zwitterion + ATP  (intracellular)
   Genes: NAMH_0945 or MetaCyc_GH7N_941_MONOMER

2. alanine racemase (MNXR626_i), EC 5.1.1.1
   D-alanine zwitterion ⇌ L-alanine zwitterion  (intracellular)
   Genes: NAMH_1361 or MetaCyc_GH7N_1356_MONOMER